One subsystem of iEC1364_W_p_coumarate (ivanmm25/FLYCOP_tools), a genome-scale metabolic model of an organism or community that the file does not name: 142 reactions and 77 genes.
The model file names no subsystems; reactions are grouped by the subsystem or pathway that their identifiers have in BiGG, VMH, KEGG or MetaCyc, so a group may be only a fragment of its pathway.

1. 2',3'-cyclic-nucleotide phosphodiesterase (UMP) (periplasm), EC 3.1.4.16
   2',3'-Cyclic UMP + H2O => H+ + 3 UMP  (periplasm)
   Genes: ECW_m4577

2. 3'-nucleotidase (UMP) (periplasm), EC 3.1.3.6
   3 UMP + H2O => Phosphate + Uridine  (periplasm)
   Genes: ECW_m4577

3. 2',3'-cyclic-nucleotide phosphodiesterase (CMP) (periplasm), EC 3.1.4.16
   H2O + 2',3'-Cyclic CMP => H+ + 3 CMP  (periplasm)
   Genes: ECW_m4577

4. 3'-nucleotidase (CMP) (periplasm), EC 3.1.3.6
   H2O + 3 CMP => Phosphate + Cytidine  (periplasm)
   Genes: ECW_m4577

5. 2',3'-cyclic-nucleotide phosphodiesterase (AMP) (periplasm), EC 3.1.4.16
   H2O + 2',3'-Cyclic AMP => H+ + 3 AMP  (periplasm)
   Genes: ECW_m4577

6. 3'-nucleotidase (AMP) (periplasm), EC 3.1.3.6
   H2O + 3 AMP => Phosphate + Adenosine  (periplasm)
   Genes: ECW_m4577

7. 2',3'-cyclic-nucleotide phosphodiesterase (GMP) (periplasm), EC 3.1.4.16
   H2O + 2',3'-Cyclic GMP => H+ + Guanosine 3 phosphate  (periplasm)
   Genes: ECW_m4577

8. 3'-nucleotidase (GMP) (periplasm), EC 3.1.3.6
   H2O + Guanosine 3 phosphate => Phosphate + Guanosine  (periplasm)
   Genes: ECW_m4577

9. ADPribose diphosphatase, EC 3.6.1.13
   H2O + ADPribose => 2 H+ + AMP + Alpha-D-Ribose 5-phosphate  (cytosol)
   Genes: ECW_m3652 or ECW_m3300

10. Adenylate kinase, EC 2.7.4.3
   ATP + AMP <=> 2 ADP  (cytosol)
   Genes: ECW_m0546

11. Adentylate kinase (GTP), EC 2.7.4.10, 2.7.4.4
   GTP + AMP <=> ADP + GDP  (cytosol)
   Genes: ECW_m0546

12. Adenylate cyclase, EC 4.6.1.1
   ATP => Diphosphate + CAMP  (cytosol)
   Genes: ECW_m4107

13. 3',5'-cyclic-nucleotide phosphodiesterase, EC 3.1.4.17, 3.1.4.53
   H2O + CAMP => H+ + AMP  (cytosol)
   Genes: ECW_m1617

14. AMP nucleosidase, EC 3.2.2.4
   H2O + AMP => Alpha-D-Ribose 5-phosphate + Adenine  (cytosol)
   Genes: ECW_m2154

15. Adenine deaminase, EC 3.5.4.2
   H2O + H+ + Adenine => Ammonium + Hypoxanthine  (cytosol)
   Genes: ECW_m3963

16. Hypoxanthine dehydrogenase, EC 1.17.1.4
   H2O + NAD+ + Hypoxanthine => NADH + H+ + Xanthine  (cytosol)
   Genes: ECW_m3119 and ECW_m3120 and ECW_m3121

17. Xanthine dehydrogenase, EC 1.17.1.4
   H2O + NAD+ + Xanthine => NADH + H+ + Urate  (cytosol)
   Genes: ECW_m3119 and ECW_m3120 and ECW_m3121

18. Xanthine phosphoribosyltransferase, EC 2.4.2.22, 2.4.2.8
   5-Phospho-alpha-D-ribose 1-diphosphate + Xanthine => Diphosphate + Xanthosine 5'-phosphate  (cytosol)
   Genes: ECW_m0352

19. 5'-nucleotidase (XMP), EC 3.1.3.5
   H2O + Xanthosine 5'-phosphate => Phosphate + Xanthosine  (cytosol)
   Genes: ECW_m2950

20. Xanthosine hydrolase, EC 3.2.2.1
   H2O + Xanthosine => D-Ribose + Xanthine  (cytosol)
   Genes: ECW_m0029

21. Hypoxanthine phosphoribosyltransferase (Hypoxanthine), EC 2.4.2.8
   5-Phospho-alpha-D-ribose 1-diphosphate + Hypoxanthine => Diphosphate + IMP  (cytosol)
   Genes: ECW_m0352 or ECW_m0122

22. 5'-nucleotidase (IMP), EC 3.1.3.5, 3.1.3.99
   H2O + IMP => Phosphate + Inosine  (cytosol)
   Genes: ECW_m2950

23. Inosine hydrolase, EC 3.2.2.1, 3.2.2.2, 3.2.2.8
   H2O + Inosine => D-Ribose + Hypoxanthine  (cytosol)
   Genes: ECW_m0029

24. Purine-nucleoside phosphorylase (Inosine), EC 2.4.2.1, 2.4.2.15
   Phosphate + Inosine <=> Hypoxanthine + Alpha-D-Ribose 1-phosphate  (cytosol)
   Genes: deleted or ECW_m4746

25. Purine-nucleoside phosphorylase (Deoxyinosine), EC 2.4.2.1, 2.4.2.4
   Phosphate + Deoxyinosine <=> Hypoxanthine + 2-Deoxy-D-ribose 1-phosphate  (cytosol)
   Genes: deleted or ECW_m4746

26. Deoxyuridine phosphorylase, EC 2.4.2.1, 2.4.2.2, 2.4.2.3
   Phosphate + Deoxyuridine <=> Uracil + 2-Deoxy-D-ribose 1-phosphate  (cytosol)
   Genes: ECW_m4744 or ECW_m4746

27. Purine-nucleoside phosphorylase (Deoxyadenosine), EC 2.4.2.1
   Phosphate + Deoxyadenosine <=> Adenine + 2-Deoxy-D-ribose 1-phosphate  (cytosol)
   Genes: ECW_m4746

28. Purine-nucleoside phosphorylase (Deoxyguanosine), EC 2.4.2.1, 2.4.2.4
   Phosphate + Deoxyguanosine <=> 2-Deoxy-D-ribose 1-phosphate + Guanine  (cytosol)
   Genes: deleted or ECW_m4746

29. Thymidine phosphorylase, EC 2.4.2.2, 2.4.2.4
   Phosphate + Thymidine <=> 2-Deoxy-D-ribose 1-phosphate + Thymine  (cytosol)
   Genes: ECW_m4744

30. Guanine deaminase, EC 3.5.4.3
   H2O + H+ + Guanine => Ammonium + Xanthine  (cytosol)
   Genes: ECW_m3136

31. Guanine phosphoribosyltransferase, EC 2.4.2.22, 2.4.2.7, 2.4.2.8
   5-Phospho-alpha-D-ribose 1-diphosphate + Guanine => Diphosphate + GMP  (cytosol)
   Genes: ECW_m0352 or ECW_m0122

32. Guanylate kinase (GMP:ATP), EC 2.7.4.8
   ATP + GMP <=> ADP + GDP  (cytosol)
   Genes: ECW_m3924

33. 5'-nucleotidase (GMP), EC 3.1.3.5
   H2O + GMP => Phosphate + Guanosine  (cytosol)
   Genes: ECW_m2950

34. Guanosine kinase, EC 2.7.1.73
   ATP + Guanosine => ADP + H+ + GMP  (cytosol)
   Genes: ECW_m0549

35. Purine-nucleoside phosphorylase (Guanosine), EC 2.4.2.1, 2.4.2.15
   Phosphate + Guanosine <=> Guanine + Alpha-D-Ribose 1-phosphate  (cytosol)
   Genes: deleted or ECW_m4746

36. Purine-nucleoside phosphorylase (Adenosine), EC 2.4.2.1
   Phosphate + Adenosine <=> Adenine + Alpha-D-Ribose 1-phosphate  (cytosol)
   Genes: ECW_m4746

37. Adenine phosphoribosyltransferase, EC 2.4.2.7, 2.4.2.8
   5-Phospho-alpha-D-ribose 1-diphosphate + Adenine => Diphosphate + AMP  (cytosol)
   Genes: ECW_m0541

38. Pyrimidine-nucleoside phosphorylase (uracil), EC 2.4.2.2, 2.4.2.3
   Phosphate + Uridine <=> Uracil + Alpha-D-Ribose 1-phosphate  (cytosol)
   Genes: ECW_m4133

39. Dihydrouracil dehydrogenase (NAD), EC 1.3.1.1
   NAD+ + 5,6-dihydrouracil <=> NADH + H+ + Uracil  (cytosol)
   Genes: ECW_m2348 and ECW_m2347

40. Pyrimidine oxygenase
   NADH + H+ + O2 + Uracil => NAD+ + Ureidoacrylate peracid  (cytosol)
   Genes: ECW_m1122 and ECW_m1117

41. Peroxyureidoacrylate hydrolase, EC 3.5.1.110
   H2O + Ureidoacrylate peracid => H+ + Carbamate + Peroxyaminoacrylate  (cytosol)
   Genes: ECW_m1121

42. Carbamate deaminase, EC 3.5.1.110, 4.2.1.104
   2 H+ + Carbamate => Ammonium + CO2  (cytosol)
   Genes: none (spontaneous)

43. Peroxyaminoacrylate reductase
   NADH + Peroxyaminoacrylate => H2O + NAD+ + 3-Aminoacrylate  (cytosol)
   Genes: ECW_m1120

44. 3-aminoacrylate hydrolase, EC 3.5.1.-
   H2O + H+ + 3-Aminoacrylate => Ammonium + Malonate semialdehyde  (cytosol)
   Genes: ECW_m1119

45. Malonic semialdehyde reductase, EC 1.1.1.-, 1.1.1.298
   H+ + NADPH + Malonate semialdehyde => NADP+ + 3-Hydroxypropanoate  (cytosol)
   Genes: ECW_m1118 or ECW_m1675

46. Uracil phosphoribosyltransferase, EC 2.4.2.9
   5-Phospho-alpha-D-ribose 1-diphosphate + Uracil => Diphosphate + UMP  (cytosol)
   Genes: ECW_m2721

47. 5'-nucleotidase (UMP), EC 3.1.3.5
   H2O + UMP => Phosphate + Uridine  (cytosol)
   Genes: ECW_m2950 or ECW_m4735

48. Uridine kinase (GTP:Uridine), EC 2.7.1.48
   GTP + Uridine => H+ + UMP + GDP  (cytosol)
   Genes: ECW_m2225

49. UMP kinase, EC 2.7.4.14, 2.7.4.22, 2.7.4.4
   ATP + UMP <=> ADP + UDP  (cytosol)
   Genes: ECW_m1020 or ECW_m0167

50. Insosine kinase, EC 2.7.1.73
   ATP + Inosine => ADP + H+ + IMP  (cytosol)
   Genes: ECW_m0549

51. Ap4A synthetase, EC 2.7.7
   H+ + 2 ATP => Diphosphate + P1,P4-Bis(5'-adenosyl) tetraphosphate  (cytosol)
   Genes: ECW_m4490

52. Ap4A hydrolase, EC 3.6.1.41
   H2O + P1,P4-Bis(5'-adenosyl) tetraphosphate => 2 ADP + 2 H+  (cytosol)
   Genes: ECW_m0049

53. Ap5A hydrolase, EC 3.6.1.61
   H2O + P1,P5-Bis(5'-adenosyl) pentaphosphate => ADP + 2 H+ + ATP  (cytosol)
   Genes: ECW_m0049

54. ATP amine hydrolysis (spontaneous), EC 3.5.4.17, 3.5.4.18
   H2O + H+ + ATP => Ammonium + ITP  (cytosol)
   Genes: none (spontaneous)

55. Adentylate kinase (ITP)
   AMP + ITP <=> ADP + IDP  (cytosol)
   Genes: ECW_m0546

56. Nucleoside triphosphate pyrophosphorylase (itp), EC 3.6.1.-, 3.6.1.8, 3.6.1.9
   H2O + ITP => H+ + Diphosphate + IMP  (cytosol)
   Genes: ECW_m3212

57. Nucleoside-triphosphatase (ITP), EC 3.6.1, 3.6.1.5
   H2O + ITP => Phosphate + H+ + IDP  (cytosol)
   Genes: ECW_m4523 or ECW_m4756

58. Cytidylate kinase (CMP), EC 2.7.4.14, 2.7.4.25
   ATP + CMP <=> ADP + CDP  (cytosol)
   Genes: ECW_m1020

59. Nucleoside-diphosphate kinase (ATP:CDP), EC 2.7.4.6
   ATP + CDP <=> CTP + ADP  (cytosol)
   Genes: ECW_m2743 or ECW_m0546

60. Nucleoside triphosphate pyrophosphorylase (ctp), EC 3.6.1.65, 3.6.1.8, 3.6.1.9
   CTP + H2O => H+ + Diphosphate + CMP  (cytosol)
   Genes: ECW_m1928 or ECW_m2990

61. Ribonucleoside-triphosphate reductase (CTP) (flavodoxin)
   CTP + 2 H+ + 2 Flavodoxin reduced => H2O + DCTP + 2 Flavodoxin semi oxidized  (cytosol)
   Genes: (ECW_m0737 and ECW_m4276 and ECW_m4599 and ECW_m4598) or (ECW_m3148 and ECW_m4276 and ECW_m4599 and ECW_m4598) or (ECW_m0737 and ECW_m4599) or (ECW_m3148 and ECW_m4599)

62. DCTP deaminase, EC 3.5.4.13
   H2O + H+ + DCTP => Ammonium + DUTP  (cytosol)
   Genes: ECW_m2224

63. DUTP diphosphatase, EC 3.6.1.-, 3.6.1.23, 3.6.1.9
   H2O + DUTP => H+ + Diphosphate + DUMP  (cytosol)
   Genes: ECW_m3916 or ECW_m2442

64. 5'-nucleotidase (dUMP), EC 3.1.3.5, 3.1.3.89
   H2O + DUMP => Phosphate + Deoxyuridine  (cytosol)
   Genes: ECW_m2480 or ECW_m2950 or ECW_m4735

65. Deoxyuridine kinase (ATP:Deoxyuridine), EC 2.7.1.145, 2.7.1.21
   ATP + Deoxyuridine => ADP + H+ + DUMP  (cytosol)
   Genes: ECW_m1330

66. Thymidylate synthase, EC 2.1.1.45
   5,10-Methylenetetrahydrofolate + DUMP => 7,8-Dihydrofolate + DTMP  (cytosol)
   Genes: ECW_m3069

67. DTMP kinase, EC 2.7.4.12, 2.7.4.13, 2.7.4.9
   ATP + DTMP <=> ADP + DTDP  (cytosol)
   Genes: ECW_m1206

68. Nucleoside-diphosphate kinase (ATP:dTDP), EC 2.7.4.6
   ATP + DTDP <=> ADP + DTTP  (cytosol)
   Genes: ECW_m0546 or ECW_m2743

69. Nucleoside triphosphate pyrophosphorylase (dttp), EC 3.6.1.19, 3.6.1.9
   H2O + DTTP => H+ + Diphosphate + DTMP  (cytosol)
   Genes: ECW_m2990 or ECW_m2442

70. 5'-nucleotidase (dTMP), EC 3.1.3.35, 3.1.3.5, 3.1.3.89
   H2O + DTMP => Phosphate + Thymidine  (cytosol)
   Genes: ECW_m2480 or ECW_m2950 or ECW_m4735

71. Thymidine kinase (ATP:thymidine), EC 2.7.1.145, 2.7.1.21
   ATP + Thymidine => ADP + H+ + DTMP  (cytosol)
   Genes: ECW_m1330

72. Nucleoside-diphosphate kinase (ATP:dUDP), EC 2.7.4.6
   ATP + DUDP <=> ADP + DUTP  (cytosol)
   Genes: ECW_m2743 or ECW_m0546

73. Nucleoside-diphosphate kinase (ATP:dCDP), EC 2.7.4.6
   ATP + DCDP <=> ADP + DCTP  (cytosol)
   Genes: ECW_m0546 or ECW_m2743

74. Nucleoside triphosphate pyrophosphorylase (dctp), EC 3.6.1.12, 3.6.1.65, 3.6.1.9
   H2O + DCTP => H+ + Diphosphate + DCMP  (cytosol)
   Genes: ECW_m2990 or ECW_m2442 or ECW_m1928

75. Cytidylate kinase (dCMP), EC 2.7.4.13, 2.7.4.14, 2.7.4.25
   ATP + DCMP <=> ADP + DCDP  (cytosol)
   Genes: ECW_m1020

76. 5'-nucleotidase (dCMP), EC 3.1.3.5, 3.1.3.89
   H2O + DCMP => Phosphate + Deoxycytidine  (cytosol)
   Genes: ECW_m2950 or ECW_m2480

77. Deoxycytidine deaminase, EC 3.5.4.5
   H2O + H+ + Deoxycytidine => Ammonium + Deoxyuridine  (cytosol)
   Genes: ECW_m2344

78. Nucleoside-triphosphatase (CTP), EC 3.6.1.15, 3.6.1.5
   CTP + H2O => Phosphate + H+ + CDP  (cytosol)
   Genes: ECW_m4523

79. Ribonucleoside-diphosphate reductase (CDP), EC 1.17.4.1
   CDP + Reduced thioredoxin => H2O + DCDP + Oxidized thioredoxin  (cytosol)
   Genes: (ECW_m2429 and ECW_m2430 and ECW_m4079) or (ECW_m2429 and ECW_m2430 and ECW_m2811)

80. Ribonucleoside-diphosphate reductase (CDP) (glutaredoxin)
   CDP + Glutaredoxin (reduced) => H2O + DCDP + Glutaredoxin (oxidized)  (cytosol)
   Genes: (ECW_m0957 and ECW_m2872 and ECW_m2873) or (ECW_m3889 and ECW_m2872 and ECW_m2873) or (ECW_m1821 and ECW_m2872 and ECW_m2873) or (ECW_m1171 and ECW_m2872 and ECW_m2873)

81. Ribonucleoside-triphosphate reductase (CTP) (flavodoxin)
   CTP + Flavodoxin (reduced) - obsolete => H2O + DCTP + Flavodoxin (oxidized) - obsolete  (cytosol)
   Genes: (ECW_m3148 and ECW_m4599) or (ECW_m0737 and ECW_m4276 and ECW_m4599 and ECW_m4598) or (ECW_m0737 and ECW_m4599) or (ECW_m3148 and ECW_m4276 and ECW_m4599 and ECW_m4598)

82. CMP nucleosidase, EC 3.2.2.10
   H2O + CMP => Alpha-D-Ribose 5-phosphate + Cytosine  (cytosol)

83. Cytosine deaminase, EC 3.5.4.1
   H2O + H+ + Cytosine => Ammonium + Uracil  (cytosol)
   Genes: ECW_m0415

84. GTP amine hydrolysis (spontaneous)
   H2O + H+ + GTP => Ammonium + XTP  (cytosol)
   Genes: none (spontaneous)

85. Nucleoside triphosphate pyrophosphorylase (xtp), EC 3.6.1.-, 3.6.1.66
   H2O + XTP => H+ + Diphosphate + Xanthosine 5'-phosphate  (cytosol)
   Genes: ECW_m3212

86. Nucleoside-triphosphatase (XTP), EC 3.6.1
   H2O + XTP => Phosphate + H+ + XDP  (cytosol)
   Genes: ECW_m4756

87. Guanylate cyclase, EC 4.6.1.1, 4.6.1.2
   GTP => Diphosphate + 3',5'-Cyclic GMP  (cytosol)

88. 3',5'-cyclic-nucleotide phosphodiesterase, EC 3.1.4.17, 3.1.4.35
   H2O + 3',5'-Cyclic GMP => H+ + GMP  (cytosol)
   Genes: ECW_m1617

89. Gp4G hydrolase
   H2O + P1,P4-Bis(5'-guanosyl) tetraphosphate => 2 H+ + 2 GDP  (cytosol)
   Genes: ECW_m0049

90. Nucleoside-diphosphate kinase (ATP:GDP), EC 2.7.4.6
   ATP + GDP <=> ADP + GTP  (cytosol)
   Genes: ECW_m0546 or ECW_m2743

91. Nucleoside-diphosphate kinase (ATP:UDP), EC 2.7.4.6
   ATP + UDP <=> ADP + UTP  (cytosol)
   Genes: ECW_m0546 or ECW_m2743

92. Nucleoside triphosphate pyrophosphorylase (utp), EC 3.6.1.8, 3.6.1.9
   H2O + UTP => H+ + Diphosphate + UMP  (cytosol)
   Genes: ECW_m2990

93. Ribonucleoside-triphosphate reductase (UTP) (flavodoxin)
   UTP + 2 H+ + 2 Flavodoxin reduced => H2O + DUTP + 2 Flavodoxin semi oxidized  (cytosol)
   Genes: (ECW_m0737 and ECW_m4276 and ECW_m4599 and ECW_m4598) or (ECW_m3148 and ECW_m4276 and ECW_m4599 and ECW_m4598) or (ECW_m0737 and ECW_m4599) or (ECW_m3148 and ECW_m4599)

94. Ribonucleoside-triphosphate reductase (UTP) (flavodoxin)
   UTP + Flavodoxin (reduced) - obsolete => H2O + DUTP + Flavodoxin (oxidized) - obsolete  (cytosol)
   Genes: (ECW_m0737 and ECW_m4276 and ECW_m4599 and ECW_m4598) or (ECW_m3148 and ECW_m4599) or (ECW_m0737 and ECW_m4599) or (ECW_m3148 and ECW_m4276 and ECW_m4599 and ECW_m4598)

95. Nucleoside triphosphate pyrophosphorylase (gtp), EC 3.6.1.-, 3.6.1.8, 3.6.1.9
   H2O + GTP => H+ + Diphosphate + GMP  (cytosol)
   Genes: ECW_m0098 or ECW_m2990

96. Nucleoside triphosphate pyrophosphorylase (atp), EC 3.6.1.8, 3.6.1.9
   H2O + ATP => H+ + Diphosphate + AMP  (cytosol)
   Genes: ECW_m2990

97. Nucleoside triphosphate tripolyhydrolase
   H2O + GTP => Inorganic triphosphate + Guanosine  (cytosol)
   Genes: ECW_m0157

98. Nicotinate-nucleotide adenylyltransferase, EC 2.7.7.1, 2.7.7.18
   H+ + ATP + Nicotinate D-ribonucleotide <=> Diphosphate + Deamino-NAD+  (cytosol)
   Genes: ECW_m0693

99. 5'-nucleotidase (XMP), EC 3.1.3.5
   H2O + Xanthosine 5'-phosphate => Phosphate + Xanthosine  (periplasm)
   Genes: ECW_m0552 or ECW_m4420

100. 5'-nucleotidase (IMP), EC 3.1.3.5, 3.1.3.99
   H2O + IMP => Phosphate + Inosine  (periplasm)
   Genes: ECW_m0552 or ECW_m4420

101. 5'-nucleotidase (dIMP) (periplasm)
   H2O + DIMP C10H12N4O7P => Phosphate + Deoxyinosine  (periplasm)
   Genes: ECW_m0552 or ECW_m4420

102. 5'-nucleotidase (dUMP), EC 3.1.3.5, 3.1.3.89
   H2O + DUMP => Phosphate + Deoxyuridine  (periplasm)
   Genes: ECW_m0552 or ECW_m4420

103. 5'-nucleotidase (UMP), EC 3.1.3.5
   H2O + UMP => Phosphate + Uridine  (periplasm)
   Genes: ECW_m0552 or ECW_m4420

104. 5'-nucleotidase (dCMP), EC 3.1.3.5, 3.1.3.89
   H2O + DCMP => Phosphate + Deoxycytidine  (periplasm)
   Genes: ECW_m0552 or ECW_m4420

105. 5'-nucleotidase (CMP), EC 3.1.3.5, 3.1.3.91
   H2O + CMP => Phosphate + Cytidine  (cytosol)
   Genes: ECW_m2950

106. Cytidine deaminase, EC 3.5.4.5
   H2O + H+ + Cytidine => Ammonium + Uridine  (cytosol)
   Genes: ECW_m2344

107. Cytidine kinase (GTP), EC 2.7.1.213, 2.7.1.48
   GTP + Cytidine => H+ + GDP + CMP  (cytosol)
   Genes: ECW_m2225

108. 5'-nucleotidase (CMP), EC 3.1.3.5, 3.1.3.91
   H2O + CMP => Phosphate + Cytidine  (periplasm)
   Genes: ECW_m0552 or ECW_m4420

109. 5'-nucleotidase (dTMP), EC 3.1.3.35, 3.1.3.5, 3.1.3.89
   H2O + DTMP => Phosphate + Thymidine  (periplasm)
   Genes: ECW_m0552 or ECW_m4420

110. 5'-nucleotidase (dAMP), EC 3.1.3.5, 3.1.3.89
   H2O + DAMP => Phosphate + Deoxyadenosine  (periplasm)
   Genes: ECW_m0552 or ECW_m4420

111. 5'-nucleotidase (AMP), EC 3.1.3.5
   H2O + AMP => Phosphate + Adenosine  (cytosol)
   Genes: ECW_m2950

112. Adenosine deaminase, EC 3.5.4.4
   H2O + H+ + Adenosine => Ammonium + Inosine  (cytosol)
   Genes: ECW_m1789

113. Adenosine kinase, EC 2.7.1.20, 2.7.1.74
   ATP + Adenosine => ADP + H+ + AMP  (cytosol)
   Genes: ECW_m0546

114. 5'-nucleotidase (AMP), EC 3.1.3.5
   H2O + AMP => Phosphate + Adenosine  (periplasm)
   Genes: ECW_m0552 or ECW_m4420

115. Ribonucleoside-diphosphate reductase (GDP), EC 1.17.4.1
   GDP + Reduced thioredoxin => H2O + DGDP + Oxidized thioredoxin  (cytosol)
   Genes: (ECW_m2429 and ECW_m2430 and ECW_m4079) or (ECW_m2429 and ECW_m2430 and ECW_m2811)

116. Deoxyguanylate kinase (dGMP:ATP), EC 2.7.4.12, 2.7.4.13, 2.7.4.8
   ATP + DGMP <=> ADP + DGDP  (cytosol)
   Genes: ECW_m3924

117. Nucleoside-diphosphate kinase (ATP:dGDP), EC 2.7.4.6
   ATP + DGDP <=> ADP + DGTP  (cytosol)
   Genes: ECW_m0546 or ECW_m2743

118. Nucleoside triphosphate tripolyhydrolase, EC 3.1.5.1
   H2O + DGTP => Deoxyguanosine + Inorganic triphosphate  (cytosol)
   Genes: ECW_m0157

119. Nucleoside triphosphate pyrophosphorylase (dgtp), EC 3.6.1.-, 3.6.1.19, 3.6.1.9
   H2O + DGTP => H+ + Diphosphate + DGMP  (cytosol)
   Genes: ECW_m0098 or ECW_m2990

120. 5'-nucleotidase (dGMP), EC 3.1.3.5, 3.1.3.89
   H2O + DGMP => Phosphate + Deoxyguanosine  (cytosol)
   Genes: ECW_m2480 or ECW_m2950

121. Ribonucleoside-diphosphate reductase (GDP) (glutaredoxin)
   GDP + Glutaredoxin (reduced) => H2O + DGDP + Glutaredoxin (oxidized)  (cytosol)
   Genes: (ECW_m0957 and ECW_m2872 and ECW_m2873) or (ECW_m3889 and ECW_m2872 and ECW_m2873) or (ECW_m1171 and ECW_m2872 and ECW_m2873) or (ECW_m1821 and ECW_m2872 and ECW_m2873)

122. 5'-nucleotidase (dGMP), EC 3.1.3.5, 3.1.3.89
   H2O + DGMP => Phosphate + Deoxyguanosine  (periplasm)
   Genes: ECW_m0552 or ECW_m4420

123. Ribonucleoside-diphosphate reductase (UDP), EC 1.17.4.1
   UDP + Reduced thioredoxin => H2O + Oxidized thioredoxin + DUDP  (cytosol)
   Genes: (ECW_m2429 and ECW_m2430 and ECW_m4079) or (ECW_m2429 and ECW_m2430 and ECW_m2811)

124. Ribonucleoside-diphosphate reductase (UDP) (glutaredoxin)
   UDP + Glutaredoxin (reduced) => H2O + Glutaredoxin (oxidized) + DUDP  (cytosol)
   Genes: (ECW_m0957 and ECW_m2872 and ECW_m2873) or (ECW_m1171 and ECW_m2872 and ECW_m2873) or (ECW_m3889 and ECW_m2872 and ECW_m2873) or (ECW_m1821 and ECW_m2872 and ECW_m2873)

125. Ribonucleoside-triphosphate reductase (ATP) (flavodoxin)
   2 H+ + ATP + 2 Flavodoxin reduced => H2O + DATP + 2 Flavodoxin semi oxidized  (cytosol)
   Genes: (ECW_m0737 and ECW_m4276 and ECW_m4599 and ECW_m4598) or (ECW_m3148 and ECW_m4276 and ECW_m4599 and ECW_m4598) or (ECW_m0737 and ECW_m4599) or (ECW_m3148 and ECW_m4599)

126. DATP amine hydrolysis (spontaneous)
   H2O + DATP + H+ => Ammonium + DITP(4-)  (cytosol)
   Genes: none (spontaneous)

127. Nucleoside triphosphate pyrophosphorylase (ditp), EC 3.6.1.-, 3.6.1.66
   H2O + DITP(4-) => H+ + Diphosphate + DIMP C10H12N4O7P  (cytosol)
   Genes: ECW_m3212

128. 5'-nucleotidase (dIMP)
   H2O + DIMP C10H12N4O7P => Phosphate + Deoxyinosine  (cytosol)
   Genes: ECW_m2480 or ECW_m2950

129. Nucleoside-triphosphatase (dITP)
   H2O + DITP(4-) => Phosphate + H+ + DIDP; 2'-deoxyinosine-5'-diphosphate(3-)  (cytosol)
   Genes: ECW_m4756

130. Nucleoside-diphosphate kinase (ATP:dADP), EC 2.7.4.6
   ATP + DADP <=> ADP + DATP  (cytosol)
   Genes: ECW_m0546 or ECW_m2743

131. Nucleoside triphosphate pyrophosphorylase (datp), EC 3.6.1.19, 3.6.1.9
   H2O + DATP => H+ + Diphosphate + DAMP  (cytosol)
   Genes: ECW_m2990 or ECW_m2041

132. Deoxyadenylate kinase, EC 2.7.4.11, 2.7.4.13, 2.7.4.3
   ATP + DAMP <=> ADP + DADP  (cytosol)
   Genes: ECW_m0546

133. 5'-nucleotidase (dAMP), EC 3.1.3.5, 3.1.3.89
   H2O + DAMP => Phosphate + Deoxyadenosine  (cytosol)
   Genes: ECW_m2480 or ECW_m2950

134. Deoxyadenosine deaminase, EC 3.5.4.4
   H2O + H+ + Deoxyadenosine => Ammonium + Deoxyinosine  (cytosol)
   Genes: ECW_m1789

135. Ribonucleoside-triphosphate reductase (GTP) (flavodoxin)
   2 H+ + GTP + 2 Flavodoxin reduced => H2O + DGTP + 2 Flavodoxin semi oxidized  (cytosol)
   Genes: (ECW_m0737 and ECW_m4276 and ECW_m4599 and ECW_m4598) or (ECW_m3148 and ECW_m4276 and ECW_m4599 and ECW_m4598) or (ECW_m0737 and ECW_m4599) or (ECW_m3148 and ECW_m4599)

136. 5'-nucleotidase (GMP), EC 3.1.3.5
   H2O + GMP => Phosphate + Guanosine  (periplasm)
   Genes: ECW_m0552 or ECW_m4420

137. Nucleoside-triphosphatase (GTP), EC 3.6.1.15, 3.6.1.5, 3.6.5.1
   H2O + GTP => Phosphate + H+ + GDP  (cytosol)
   Genes: ECW_m4523

138. Nucleoside-triphosphatase (GTP) (periplasm), EC 3.6.1.15, 3.6.1.5, 3.6.5.1
   H2O + GTP => H+ + Phosphate + GDP  (periplasm)
   Genes: ECW_m1091

139. Ribonucleoside-diphosphate reductase (ADP), EC 1.17.4.1
   ADP + Reduced thioredoxin => H2O + DADP + Oxidized thioredoxin  (cytosol)
   Genes: (ECW_m2429 and ECW_m2430 and ECW_m2811) or (ECW_m2429 and ECW_m2430 and ECW_m4079)

140. Ribonucleoside-diphosphate reductase (ADP) (glutaredoxin)
   ADP + Glutaredoxin (reduced) => H2O + DADP + Glutaredoxin (oxidized)  (cytosol)
   Genes: (ECW_m1171 and ECW_m2872 and ECW_m2873) or (ECW_m3889 and ECW_m2872 and ECW_m2873) or (ECW_m1821 and ECW_m2872 and ECW_m2873) or (ECW_m0957 and ECW_m2872 and ECW_m2873)

141. Ribonucleoside-triphosphate reductase (ATP) (flavodoxin)
   ATP + Flavodoxin (reduced) - obsolete => H2O + DATP + Flavodoxin (oxidized) - obsolete  (cytosol)
   Genes: (ECW_m3148 and ECW_m4276 and ECW_m4599 and ECW_m4598) or (ECW_m3148 and ECW_m4599) or (ECW_m0737 and ECW_m4599) or (ECW_m0737 and ECW_m4276 and ECW_m4599 and ECW_m4598)

142. Ribonucleoside-triphosphate reductase (GTP) (flavodoxin)
   GTP + Flavodoxin (reduced) - obsolete => H2O + DGTP + Flavodoxin (oxidized) - obsolete  (cytosol)
   Genes: (ECW_m0737 and ECW_m4599) or (ECW_m3148 and ECW_m4599) or (ECW_m3148 and ECW_m4276 and ECW_m4599 and ECW_m4598) or (ECW_m0737 and ECW_m4276 and ECW_m4599 and ECW_m4598)

Subsystem: Nucleotide Salvage Pathway